One subsystem of EMBL GEMs Rodentibacter pneumotropicus DSM 21403, a genome-scale metabolic model of Rodentibacter pneumotropicus DSM 21403: 10 reactions and 9 genes.
The model file names no subsystems; reactions are grouped by the subsystem or pathway that their identifiers have in BiGG, VMH, KEGG or MetaCyc, so a group may be only a fragment of its pathway.

reaction | equation | compartment | EC | gene rule | PMID
Phosphoribosylpyrophosphate synthetase | ATP + Alpha-D-Ribose 5-phosphate <-> AMP + H+ + 5-Phospho-alpha-D-ribose 1-diphosphate | cytosol | 2.7.6.1 | TR34_RS05560 | -
ATP phosphoribosyltransferase | ATP + 5-Phospho-alpha-D-ribose 1-diphosphate -> Diphosphate + 1-(5-Phosphoribosyl)-ATP | cytosol | 2.4.2.17 | hisG | -
Phosphoribosyl-ATP pyrophosphatase | H2O + 1-(5-Phosphoribosyl)-ATP -> H+ + Diphosphate + 1-(5-Phosphoribosyl)-AMP | cytosol | 3.6.1.31 | hisIE | -
Phosphoribosyl-AMP cyclohydrolase | H2O + 1-(5-Phosphoribosyl)-AMP -> 1-(5-Phosphoribosyl)-5-[(5-phosphoribosylamino)methylideneamino]imidazole-4-carboxamide | cytosol | 3.5.4.19 | hisIE | -
1-(5-phosphoribosyl)-5-[(5-phosphoribosylamino)methylideneamino)imidazole-4-carboxamide isomerase | 1-(5-Phosphoribosyl)-5-[(5-phosphoribosylamino)methylideneamino]imidazole-4-carboxamide <-> 5-[(5-phospho-1-deoxyribulos-1-ylamino)methylideneamino]-1-(5-phosphoribosyl)imidazole-4-carboxamide | cytosol | 5.3.1.16 | hisA | -
Imidazole-glycerol-3-phosphate synthase | L-Glutamine + 5-[(5-phospho-1-deoxyribulos-1-ylamino)methylideneamino]-1-(5-phosphoribosyl)imidazole-4-carboxamide -> 5-Amino-1-(5-Phospho-D-ribosyl)imidazole-4-carboxamide + D-erythro-1-(Imidazol-4-yl)glycerol 3-phosphate + L-Glutamate + H+ | cytosol | 4.1.3.- | hisH and hisF | -
Imidazoleglycerol-phosphate dehydratase | D-erythro-1-(Imidazol-4-yl)glycerol 3-phosphate -> H2O + 3-(Imidazol-4-yl)-2-oxopropyl phosphate | cytosol | 4.2.1.19 | WP_018355873.1 | -
Histidinol-phosphate transaminase | L-Glutamate + 3-(Imidazol-4-yl)-2-oxopropyl phosphate -> 2-Oxoglutarate + L-Histidinol phosphate | cytosol | 2.6.1.9 | hisC | -
Histidinol-phosphatase | H2O + L-Histidinol phosphate -> L-Histidinol + Phosphate | cytosol | 3.1.3.15 | WP_018355873.1 | -
Histidinol dehydrogenase | H2O + L-Histidinol + 2 Nicotinamide adenine dinucleotide -> 3 H+ + L-Histidine + 2 Nicotinamide adenine dinucleotide - reduced | cytosol | 1.1.1.23 | hisD | -

Genes: hisG, hisD, WP_018355873.1, hisC, hisH, hisF, hisIE, hisA, TR34_RS05560

Subsystem: Histidine metabolism